NT5008 (franciscozorrilla/melanie_screen_GEMs): Energy Metabolism
Organism: an organism or community that the file does not name
8 reactions and 7 genes.
The model file names no subsystems; reactions are grouped by the subsystem or pathway that their identifiers have in BiGG, VMH, KEGG or MetaCyc, so a group may be only a fragment of its pathway.

1. Quinon:iron(III) oxidoreductase (FERIRDe)
   2 Fe3+ [extracellular space] + Ubiquinol [cytosol] => 2 Fe2+ [extracellular space] + 2 H+ [extracellular space] + Ubiquinone [cytosol]

2. Flavodoxin : nadp reductase (FLNDPR2r)
   2 Flavodoxin reduced + H+ + Nicotinamide adenine dinucleotide - reduced + 2 Nicotinamide adenine dinucleotide phosphate <=> 2 Flavodoxin semi oxidized + Nicotinamide adenine dinucleotide + 2 Nicotinamide adenine dinucleotide phosphate - reduced  (cytosol)
   Genes: NZ_AAXG02000010_1_157

3. NADH dehydrogenase (NADHDH)
   3 H+ [cytosol] + Nicotinamide adenine dinucleotide - reduced [cytosol] + Ubiquinone [cytosol] => Nicotinamide adenine dinucleotide [cytosol] + 2 H+ [extracellular space] + Ubiquinol [cytosol]
   Genes: NZ_AAXG02000019_1_11 or NZ_AAXG02000019_1_12 or NZ_AAXG02000019_1_15

4. Ferredoxin : nadp reductase (FRNDPR2r)
   H+ + Nicotinamide adenine dinucleotide - reduced + 2 Nicotinamide adenine dinucleotide phosphate + Ferredoxin (reduced form 4:2) => Nicotinamide adenine dinucleotide + 2 Nicotinamide adenine dinucleotide phosphate - reduced + Ferredoxin (oxidized form 4:2)  (cytosol)
   Genes: NZ_AAXG02000010_1_157

5. Ferredoxin NADPH linked hydrogenase (HYDFDN2r)
   2 H2 + Nicotinamide adenine dinucleotide phosphate + Ferredoxin (oxidized form 4:2) <=> 3 H+ + Nicotinamide adenine dinucleotide phosphate - reduced + Ferredoxin (reduced form 4:2)  (cytosol)
   Genes: NZ_AAXG02000019_1_11 and NZ_AAXG02000019_1_12 and NZ_AAXG02000019_1_15

6. Ferredoxin NADH linked hydrogenase (HYDFDN)
   3 H+ + Nicotinamide adenine dinucleotide - reduced + Ferredoxin (reduced form 4:2) => 2 H2 + Nicotinamide adenine dinucleotide + Ferredoxin (oxidized form 4:2)  (cytosol)
   Genes: NZ_AAXG02000019_1_15 or (NZ_AAXG02000019_1_11 and NZ_AAXG02000019_1_12 and NZ_AAXG02000019_1_15)

7. Rubredoxin oxidoreductase (RDXR)
   Nicotinamide adenine dinucleotide - reduced + 2 Rubredoxin oxidized => H+ + Nicotinamide adenine dinucleotide + 2 Rubredoxin reduced  (cytosol)
   Genes: (NZ_AAXG02000006_1_53 and NZ_AAXG02000019_1_62) or (NZ_AAXG02000015_1_24 and NZ_AAXG02000019_1_62)

8. Rubredoxin oxygen reductase (ROO)
   4 H+ + O2 + 4 Rubredoxin reduced => 2 H2O + 4 Rubredoxin oxidized  (cytosol)
   Genes: NZ_AAXG02000006_1_53 or NZ_AAXG02000015_1_24